# Ubiquinone and other terpenoid-quinone biosynthesis - Nocardioides sp. LMS-CY
KEGG pathway nocl00130
Organism: Nocardioides sp. LMS-CY (Prokaryotes > Bacteria > Actinomycetota > Nocardioides)
Derived from the reference map by orthology, which does not show that the pathway is active here.
Only part of this genome's gene assignments is listed here.
Class: Metabolism > Metabolism of cofactors and vitamins

Ubiquinone (UQ), also called coenzyme Q, and plastoquinone (PQ) are electron carriers in oxidative phosphorylation and photosynthesis, respectively. The quinoid nucleus of ubiquinone is derived from the shikimate pathway; 4-hydroxybenzoate is directly formed from chorismate in bacteria, while it can be formed from either chorismate or tyrosine in yeast. The following biosynthesis of terpenoid moiety involves reactions of prenylation, decarboxylation, and three hydroxylations alternating with three methylations. The order of these reactions are somewhat different between bacteria and yeast. Phylloquinone (vitamin K1), menaquinone (vitamin K2), and tocopherol (vitamin E) are fat-soluble vitamins. Phylloquinone is a compound present in all photosynthetic plants serving as a cofactor for photosystem I-mediated electron transport. Menaquinone is an obligatory component of the electron-transfer pathway in bacteria.

## Reactions
- Isochorismate => 2-Succinyl-5-enolpyruvyl-6-hydroxy-3-cyclohexene-1-carboxylate. Isochorismate + 2-Oxoglutarate <=> 2-Succinyl-5-enolpyruvyl-6-hydroxy-3-cyclohexene-1-carboxylate + CO2 (R08165, EC 2.2.1.9). Catalysed by 2-succinyl-5-enolpyruvyl-6-hydroxy-3-cyclohexene-1-carboxylate synthase: menD (KM427_04035).
- 2-Methoxy-6-all-trans-polyprenyl-1,4-benzoquinol => 5-Methoxy-2-methyl-3-(all-trans-polyprenyl)benzene-1,4-diol. S-Adenosyl-L-methionine + 2-Methoxy-6-all-trans-polyprenyl-1,4-benzoquinol <=> S-Adenosyl-L-homocysteine + 5-Methoxy-2-methyl-3-(all-trans-polyprenyl)benzene-1,4-diol (R09737, EC 2.1.1.201). Catalysed by demethylmenaquinone methyltransferase / 2-methoxy-6-polyprenyl-1,4-benzoquinol methylase: KM427_04085.
- Demethylmenaquinol => Menaquinol. Demethylmenaquinol + S-Adenosyl-L-methionine <=> Menaquinol + S-Adenosyl-L-homocysteine (R09736, EC 2.1.1.163). Catalysed by demethylmenaquinone methyltransferase / 2-methoxy-6-polyprenyl-1,4-benzoquinol methylase: KM427_04085.
- 2-Polyprenyl-6-methoxy-1,4-benzoquinone + S-Adenosyl-L-methionine <=> 2-Polyprenyl-3-methyl-6-methoxy-1,4-benzoquinone + S-Adenosyl-L-homocysteine (R08774). Catalysed by demethylmenaquinone methyltransferase / 2-methoxy-6-polyprenyl-1,4-benzoquinol methylase: KM427_04085.
